One subsystem of Path2Models BMID000000141865, a genome-scale metabolic model of Hahella chejuensis (strain KCTC 2396): 12 reactions and 20 genes.
The model assigns no subsystems; reactions are grouped by the KEGG pathway of their KEGG reaction, so a group may be only a fragment of its pathway. Arrows are two-way because the pipeline did not curate directions.

reaction | equation | compartment | EC | gene rule | PMID
R07899 | CoA + OPC4-3-ketoacyl-CoA ⇌ acetyl-CoA(4-) + jasmonoyl-CoA | intracellular | 2.3.1.16 | HCH_04754 or MetaCyc_GHAL_4574_MONOMER | -
R07902 | H2O + jasmonoyl-CoA ⇌ H(+) + CoA + (+)-7-iso-jasmonate | intracellular | 3.1.2.20, 3.2.1.- | MetaCyc_GHAL_721_MONOMER or MetaCyc_GHAL_755_MONOMER or MetaCyc_GHAL_5212_MONOMER or MetaCyc_GHAL_5318_MONOMER | -
R07895 | CoA + OPC6-3-ketoacyl-CoA ⇌ acetyl-CoA(4-) + OPC4-CoA | intracellular | 2.3.1.16 | HCH_04754 or MetaCyc_GHAL_4574_MONOMER | -
R07891 | CoA + OPC8-3-ketoacyl-CoA ⇌ acetyl-CoA(4-) + OPC6-CoA | intracellular | 2.3.1.16 | HCH_04754 or MetaCyc_GHAL_4574_MONOMER | -
R07859 | alpha-linolenate + 1-acylglycerophosphocholine ⇌ a 1,2-diacyl-sn-glycero-3-phosphocholine + H2O | intracellular | 3.1.1.4 | HCH_01113 or HCH_05407 | -
R07860 | 2-acylglycerophosphocholine + alpha-linolenate ⇌ a 1,2-diacyl-sn-glycero-3-phosphocholine + H2O | intracellular | 3.1.1.32 | HCH_01113 or HCH_05407 | -
R07897 | H2O + OPC4-trans-2-enoyl-CoA ⇌ OPC4-3-hydroxyacyl-CoA | intracellular | 4.2.1.17, 4.2.1.74 | MetaCyc_GHAL_618_MONOMER or MetaCyc_GHAL_2407_MONOMER or MetaCyc_GHAL_3777_MONOMER or MetaCyc_GHAL_4861_MONOMER or MetaCyc_GHAL_5543_MONOMER or MetaCyc_GHAL_619_MONOMER or MetaCyc_GHAL_1510_MONOMER or MetaCyc_GHAL_1605_MONOMER or MetaCyc_GHAL_5569_MONOMER | -
R07898 | H(+) + NADH(2-) + OPC4-3-ketoacyl-CoA ⇌ OPC4-3-hydroxyacyl-CoA + NAD(+) | intracellular | 1.1.1.211, 1.1.1.35 | MetaCyc_GHAL_3270_MONOMER or MetaCyc_GHAL_3298_MONOMER or MetaCyc_GHAL_4575_MONOMER | -
R07894 | H(+) + NADH(2-) + OPC6-3-ketoacyl-CoA ⇌ OPC6-3-hydroxyacyl-CoA + NAD(+) | intracellular | 1.1.1.211, 1.1.1.35 | MetaCyc_GHAL_3270_MONOMER or MetaCyc_GHAL_3298_MONOMER or MetaCyc_GHAL_4575_MONOMER | -
R07893 | H2O + OPC6-trans-2-enoyl-CoA ⇌ OPC6-3-hydroxyacyl-CoA | intracellular | 4.2.1.17, 4.2.1.74 | MetaCyc_GHAL_618_MONOMER or MetaCyc_GHAL_2407_MONOMER or MetaCyc_GHAL_3777_MONOMER or MetaCyc_GHAL_4861_MONOMER or MetaCyc_GHAL_5543_MONOMER or MetaCyc_GHAL_619_MONOMER or MetaCyc_GHAL_1510_MONOMER or MetaCyc_GHAL_1605_MONOMER or MetaCyc_GHAL_5569_MONOMER | -
R07890 | H(+) + NADH(2-) + OPC8-3-ketoacyl-CoA ⇌ OPC8-3-hydroxyacyl-CoA + NAD(+) | intracellular | 1.1.1.211, 1.1.1.35 | MetaCyc_GHAL_3270_MONOMER or MetaCyc_GHAL_3298_MONOMER or MetaCyc_GHAL_4575_MONOMER | -
R07889 | H2O + OPC8-trans-2-enoyl-CoA ⇌ OPC8-3-hydroxyacyl-CoA | intracellular | 4.2.1.17, 4.2.1.74 | MetaCyc_GHAL_618_MONOMER or MetaCyc_GHAL_2407_MONOMER or MetaCyc_GHAL_3777_MONOMER or MetaCyc_GHAL_4861_MONOMER or MetaCyc_GHAL_5543_MONOMER or MetaCyc_GHAL_619_MONOMER or MetaCyc_GHAL_1510_MONOMER or MetaCyc_GHAL_1605_MONOMER or MetaCyc_GHAL_5569_MONOMER | -

Genes: HCH_04754, MetaCyc_GHAL_4574_MONOMER, HCH_01113, HCH_05407, MetaCyc_GHAL_618_MONOMER, MetaCyc_GHAL_2407_MONOMER, MetaCyc_GHAL_3777_MONOMER, MetaCyc_GHAL_4861_MONOMER, MetaCyc_GHAL_5543_MONOMER, MetaCyc_GHAL_619_MONOMER, MetaCyc_GHAL_1510_MONOMER, MetaCyc_GHAL_1605_MONOMER, MetaCyc_GHAL_5569_MONOMER, MetaCyc_GHAL_721_MONOMER, MetaCyc_GHAL_755_MONOMER, MetaCyc_GHAL_5212_MONOMER, MetaCyc_GHAL_5318_MONOMER, MetaCyc_GHAL_3270_MONOMER, MetaCyc_GHAL_3298_MONOMER, MetaCyc_GHAL_4575_MONOMER

Subsystem: alpha-Linolenic acid metabolism